Path2Models BMID000000142487: Reactions with no subsystem (part 3 of 6)
Organism: Escherichia coli (strain ATCC 55124 / KO11)
899 reactions and 721 genes.

314. MNXR56999_i, EC 2.1.1.34
   H(+) + a 2'-O-methylguanosine18 in tRNA + S-adenosyl-L-homocysteine <=> S-adenosyl-L-methionine + a guanosine18 in tRNA  (intracellular)
   Genes: MetaCyc_GI1Q_73_MONOMER

315. MNXR710_i, EC 2.1.1.163
   H(+) + S-adenosyl-L-homocysteine + menaquinol-8 <=> S-adenosyl-L-methionine + 2-demethylmenaquinol-8  (intracellular)
   Genes: MetaCyc_GI1Q_4624_MONOMER

316. MNXR55224_i, EC 2.5.1.74
   H(+) + 1,4-dihydroxy-2-naphthoate + all-trans-Octaprenyl diphosphate <=> diphosphate(3-) + CO(2) + 2-demethylmenaquinol-8  (intracellular)
   Genes: MetaCyc_GI1Q_4480_MONOMER

317. MNXR7076_i, EC 4.1.1.68
   H(+) + (3E)-5-oxopent-3-ene-1,2,5-tricarboxylate <=> CO(2) + 2-oxohept-3-enedioate  (intracellular)
   Genes: MetaCyc_GI1Q_4038_MONOMER

318. MNXR61625_i
   CoA + 2-oxoglutarate + NAD(+) <=> NADH(2-) + CO(2) + succinyl-CoA  (intracellular)
   Genes: MetaCyc_GI1Q_3210_MONOMER

319. MNXR64187_i, EC 6.2.1.5
   ADP + phosphate + succinyl-CoA <=> CoA + succinate(2-) + ATP  (intracellular)
   Genes: MetaCyc_GI1Q_3394_MONOMER or MetaCyc_GI1Q_3208_MONOMER or MetaCyc_GI1Q_3209_MONOMER

320. R02508, EC 2.5.1.48
   H(+) + succinate(2-) + cystathionine <=> L-cysteine zwitterion + O-succinyl-L-homoserinate(1-)  (intracellular)
   Genes: KO11_02635

321. MNXR21031_i
   (5-hydroxyindol-3-yl)acetaldehyde + L-cysteine zwitterion <=> 5-hydroxyindole thiazolidine carboxylate + H2O  (intracellular)

322. MNXR24160_i, EC 2.8.1.7
   L-cysteine zwitterion + an L-cysteine desulfurase <=> L-alanine zwitterion + an [L-cysteine desulfurase]-S-sulfanyl-L-cysteine  (intracellular)
   Genes: MetaCyc_GI1Q_1229_MONOMER

323. MNXR22178_i, EC 2.8.1.11
   a carboxy-adenylated small subunit of molybdopterin synthase + an [L-cysteine desulfurase]-S-sulfanyl-L-cysteine <=> a thiocarboxylated small subunit of molybdopterin synthase + AMP + an L-cysteine desulfurase  (intracellular)
   Genes: MetaCyc_GI1Q_3109_MONOMER

324. MNXR63500_i, EC 2.8.1.12
   2 a small subunit of molybdopterin synthase + molybdopterin(3-) <=> 2 a thiocarboxylated small subunit of molybdopterin synthase + precursor Z + H2O  (intracellular)

325. MNXR9544_i, EC 4.1.99.18
   diphosphate(3-) + precursor Z <=> GTP  (intracellular)
   Genes: MetaCyc_GI1Q_3155_MONOMER

326. MNXR22265_i
   AMP + an L-cysteine desulfurase + a thiocarboxy-adenylated-[ThiS-Protein] <=> an [L-cysteine desulfurase]-S-sulfanyl-L-cysteine + a carboxy-adenylated-[ThiS sulfur-carrier protein]  (intracellular)

327. MNXR61980_i, EC 2.3.1.46
   CoA + O-succinyl-L-homoserinate(1-) <=> L-homoserine zwitterion + succinyl-CoA  (intracellular)
   Genes: MetaCyc_GI1Q_4395_MONOMER

328. MNXR62033_i, EC 5.4.99.2
   (R)-methylmalonyl-CoA <=> succinyl-CoA  (intracellular)
   Genes: MetaCyc_GI1Q_829_MONOMER

329. MNXR64155_i, EC 2.8.3.5
   acetoacetate + succinyl-CoA <=> succinate(2-) + acetoacetyl-CoA  (intracellular)

330. MNXR61623_i, EC 2.8.3.9
   acetoacetate + butanoyl-CoA <=> butyrate + acetoacetyl-CoA  (intracellular)
   Genes: MetaCyc_GI1Q_1437_MONOMER

331. MNXR62429_i, EC 1.1.1.35
   H(+) + NADH(2-) + acetoacetyl-CoA <=> (S)-3-hydroxybutanoyl-CoA(4-) + NAD(+)  (intracellular)
   Genes: MetaCyc_GI1Q_2462_MONOMER

332. MNXR23948_i, EC 1.3.1.9
   H(+) + NADH(2-) + a crotonyl-[acp] <=> a butyryl-[acp] + NAD(+)  (intracellular)

333. MNXR22345_i, EC 1.1.1.35
   H(+) + NADH(2-) + 3-[(3aS,4S,5R,7aS)-5-hydroxy-7a-methyl-1-oxo-octahydro-1H-inden-4-yl]-3-oxopropanoyl-CoA <=> NAD(+) + 3-[(3aS,4S,5R,7aS)-5-hydroxy-7a-methyl-1-oxo-octahydro-1H-inden-4-yl]-3-hydroxypropanoyl-CoA  (intracellular)
   Genes: MetaCyc_GI1Q_2462_MONOMER

334. MNXR22344_i, EC 4.2.1.-
   H2O + (2E)-3-[(3aS,4S,5R,7aS)-5-hydroxy-7a-methyl-1-oxo-octahydro-1H-inden-4-yl]prop-2-enoyl-CoA <=> 3-[(3aS,4S,5R,7aS)-5-hydroxy-7a-methyl-1-oxo-octahydro-1H-inden-4-yl]-3-hydroxypropanoyl-CoA  (intracellular)

335. MNXR21331_i, EC 1.1.1.35
   H(+) + NADH(2-) + 4-hydroxybenzoyl-acetyl-CoA <=> 3-(4-hydroxyphenyl)-3-hydroxy-propionyl-CoA + NAD(+)  (intracellular)
   Genes: MetaCyc_GI1Q_2462_MONOMER

336. MNXR21330_i, EC 4.2.1.17
   H2O + 4-coumaroyl-CoA <=> 3-(4-hydroxyphenyl)-3-hydroxy-propionyl-CoA  (intracellular)
   Genes: MetaCyc_GI1Q_827_MONOMER or MetaCyc_GI1Q_2464_MONOMER or MetaCyc_GI1Q_3951_MONOMER

337. MNXR62629_i, EC 1.1.1.35
   H(+) + NADH(2-) + 3-oxohexanoyl-CoA <=> (S)-3-hydroxyhexanoyl-CoA + NAD(+)  (intracellular)
   Genes: MetaCyc_GI1Q_2462_MONOMER

338. MNXR62610_i, EC 1.1.1.35
   H(+) + NADH(2-) + 3-oxodecanoyl-CoA <=> (S)-3-hydroxydecanoyl-CoA + NAD(+)  (intracellular)
   Genes: MetaCyc_GI1Q_2462_MONOMER

339. MNXR61444_i, EC 1.1.1.211, 1.1.1.35
   H(+) + NADH(2-) + 3-oxo-fatty acyl-CoA(4-) <=> a (3S)-3-hydroxyacyl-CoA + NAD(+)  (intracellular)
   Genes: MetaCyc_GI1Q_2462_MONOMER

340. MNXR20333_i, EC 4.2.1.17, 4.2.1.74
   H2O + a trans-2-enoyl-CoA <=> a (3S)-3-hydroxyacyl-CoA  (intracellular)
   Genes: MetaCyc_GI1Q_827_MONOMER or MetaCyc_GI1Q_2464_MONOMER or MetaCyc_GI1Q_3951_MONOMER

341. MNXR20609_i, EC 5.1.2.3
   a (3R)-3-hydroxyacyl-CoA <=> a (3S)-3-hydroxyacyl-CoA  (intracellular)
   Genes: MetaCyc_GI1Q_1458_MONOMER

342. MNXR64148_i, EC 1.2.1.-
   H2O + fatty aldehyde + NAD(+) <=> 2 H(+) + NADH(2-) + a straight chain 2,3,4-saturated fatty acid  (intracellular)

343. MNXR64149_i, EC 6.2.1.-
   diphosphate(3-) + AMP + a straight chain 2,3,4-saturated fatty acyl CoA <=> CoA + ATP + a straight chain 2,3,4-saturated fatty acid  (intracellular)
   Genes: MetaCyc_GI1Q_3591_MONOMER

344. acetyl-CoA:acetoin O-acetyltransferase, EC 2.3.1.190
   H(+) + NADH(2-) + acetyl-CoA(4-) + acetaldehyde <=> CoA + acetoin + NAD(+)  (intracellular)

345. RXN66-479
   phytenal: C20H38O + NAD(+) + H2O <=> phytenate: C20H37O2 + NADH(2-) + 2 H(+)  (intracellular)

346. MNXR61473_i, EC 1.8.1.4
   H(+) + NADH(2-) + a [lipoyl-carrier protein] N6-lipoyl-L-lysine <=> a [lipoyl-carrier protein] N6-dihydrolipoyl-L-lysine + NAD(+)  (intracellular)
   Genes: MetaCyc_GI1Q_3875_MONOMER

347. MNXR22917_i, EC 1.8.1.4
   H(+) + NADH(2-) + a [2-oxoglutarate dehydrogenase E2 protein] N6-lipoyl-L-lysine <=> a [2-oxoglutarate dehydrogenase E2 protein] N6-dihydrolipoyl-L-lysine + NAD(+)  (intracellular)

348. MNXR24110_i, EC 1.8.1.4
   H(+) + NADH(2-) + a [pyruvate dehydrogenase E2 protein] N6-lipoyl-L-lysine <=> a [pyruvate dehydrogenase E2 protein] N6-dihydrolipoyl-L-lysine + NAD(+)  (intracellular)

349. MNXR24111_i, EC 2.3.1.12
   CoA + a [pyruvate dehydrogenase E2 protein] N6-S-acetyldihydrolipoyl-L-lysine <=> a [pyruvate dehydrogenase E2 protein] N6-dihydrolipoyl-L-lysine + acetyl-CoA(4-)  (intracellular)
   Genes: MetaCyc_GI1Q_3876_MONOMER

350. MNXR55229_i
   3 H(+) + acetyl-CoA(4-) + 3-hydroxyadipyl-CoA <=> CoA + 2-[(1R,6S)-1,6-dihydroxycyclohexa-2,4-dien-1-yl]acetyl-coA + 2 H2O  (intracellular)
   Genes: MetaCyc_GI1Q_827_MONOMER or MetaCyc_GI1Q_2464_MONOMER or MetaCyc_GI1Q_3951_MONOMER

351. MNXR63875_i, EC 6.4.1.2
   a biotinylated [BCCP dimer] + malonyl-CoA <=> a carboxylated-biotinylated [BCCP dimer] + acetyl-CoA(4-)  (intracellular)

352. MNXR20175_i, EC 6.3.4.14
   H(+) + a carboxylated-biotinylated [BCCP dimer] + ADP + phosphate <=> ATP + bicarbonate + a biotinylated [BCCP dimer]  (intracellular)
   Genes: MetaCyc_GI1Q_478_MONOMER

353. MNXR6776_i, EC 4.1.1.31
   oxaloacetate + phosphate <=> bicarbonate + phosphoenolpyruvate  (intracellular)
   Genes: MetaCyc_GI1Q_4451_MONOMER

354. R07641, EC 6.3.4.16, 6.3.5.5
   2 H(+) + carbamoyl phosphate(2-) + 2 ADP + phosphate <=> NH4(+) + 2 ATP + bicarbonate  (intracellular)
   Genes: MetaCyc_GI1Q_3955_MONOMER or MetaCyc_GI1Q_3956_MONOMER

355. MNXR61852_i, EC 6.4.1.2
   H(+) + ADP + phosphate + malonyl-CoA <=> acetyl-CoA(4-) + ATP + bicarbonate  (intracellular)
   Genes: MetaCyc_GI1Q_478_MONOMER or MetaCyc_GI1Q_479_MONOMER or MetaCyc_GI1Q_3808_MONOMER

356. MNXR62331_i, EC 1.2.1.27
   H(+) + NADH(2-) + bicarbonate + propanoyl-CoA <=> CoA + H2O + NAD(+) + (S)-methylmalonate semialdehyde  (intracellular)

357. RXN-14056
   (R)-methylmalonate-semialdehyde <=> (S)-methylmalonate semialdehyde  (intracellular)

358. MNXR22918_i, EC 1.8.1.4
   H(+) + NADH(2-) + an [apo BCAA dehydrogenase E2 protein] N6-lipoyl-L-lysine <=> an [apo BCAA dehydrogenase E2 protein] N6-dihydrolipoyl-L-lysine + NAD(+)  (intracellular)

359. MNXR19382_i, EC 2.3.1.168
   isobutyryl-CoA + an [apo BCAA dehydrogenase E2 protein] N6-dihydrolipoyl-L-lysine <=> an [apo BCAA dehydrogenase E2 protein] N6-S-[2-methylpropanoyl]dihydrolipoyl-L-lysine + CoA  (intracellular)

360. MNXR61463_i, EC 1.2.4.4
   H(+) + 3-methyl-2-oxobutanoate + an [apo BCAA dehydrogenase E2 protein] N6-lipoyl-L-lysine <=> an [apo BCAA dehydrogenase E2 protein] N6-S-[2-methylpropanoyl]dihydrolipoyl-L-lysine + CO(2)  (intracellular)

361. MNXR22886_i, EC 4.1.1.72
   H(+) + 3-methyl-2-oxobutanoate <=> CO(2) + isobutyraldehyde  (intracellular)
   Genes: MetaCyc_GI1Q_2976_MONOMER

362. MNXR63156_i, EC 1.2.1.10
   H(+) + NADH(2-) + isobutyryl-CoA <=> CoA + isobutyraldehyde + NAD(+)  (intracellular)
   Genes: MetaCyc_GI1Q_3557_MONOMER

363. MNXR22890_i, EC 1.1.1.1
   H(+) + NADH(2-) + isobutyraldehyde <=> isobutanol + NAD(+)  (intracellular)
   Genes: MetaCyc_GI1Q_809_MONOMER or MetaCyc_GI1Q_1214_MONOMER or MetaCyc_GI1Q_2041_MONOMER or MetaCyc_GI1Q_2043_MONOMER or MetaCyc_GI1Q_2386_MONOMER or MetaCyc_GI1Q_2414_MONOMER or MetaCyc_GI1Q_2583_MONOMER or MetaCyc_GI1Q_3582_MONOMER or MetaCyc_GI1Q_4125_MONOMER or MetaCyc_GI1Q_4353_MONOMER

364. Dihydrolipoamide:NAD+ oxidoreductase, EC 1.8.1.4
   H(+) + NADH(2-) + lipoamide <=> (R)-dihydrolipoamide + NAD(+)  (intracellular)
   Genes: MetaCyc_GI1Q_3875_MONOMER

365. MNXR55828_i, EC 2.3.1.12
   (R)-dihydrolipoamide + acetyl-CoA(4-) <=> CoA + S-acetyldihydrolipoamide  (intracellular)
   Genes: MetaCyc_GI1Q_3876_MONOMER

366. MNXR23934_i, EC 1.3.1.9
   H(+) + NADH(2-) + a trans-octadec-2-enoyl-[acp] <=> a stearoyl-[acp] + NAD(+)  (intracellular)

367. MNXR20704_i, EC 1.2.1.3
   H2O + octanal + NAD(+) <=> 2 H(+) + NADH(2-) + octanoate  (intracellular)
   Genes: MetaCyc_GI1Q_138_MONOMER or MetaCyc_GI1Q_1309_MONOMER or MetaCyc_GI1Q_2335_MONOMER or MetaCyc_GI1Q_2447_MONOMER or MetaCyc_GI1Q_2472_MONOMER or MetaCyc_GI1Q_2596_MONOMER

368. (R)-Propane-1,2-diol:NAD+ oxidoreductase, EC 1.1.1.21, 1.1.1.77
   H(+) + NADH(2-) + (R)-lactaldehyde <=> NAD(+) + (R)-propane-1,2-diol  (intracellular)
   Genes: MetaCyc_GI1Q_985_MONOMER

369. (S)-Propane-1,2-diol:NAD+ oxidoreductase, EC 1.1.1.77
   H(+) + NADH(2-) + (S)-lactaldehyde <=> (S)-propane-1,2-diol + NAD(+)  (intracellular)
   Genes: MetaCyc_GI1Q_985_MONOMER

370. R04049, EC 1.1.1.125
   H(+) + NADH(2-) + 3-dehydro-2-deoxy-D-gluconate <=> 2-deoxy-D-gluconate + NAD(+)  (intracellular)
   Genes: MetaCyc_GI1Q_914_MONOMER

371. 4-(phosphonooxy)threonine:NAD oxidoreductase, EC 1.1.1.262
   NADH(2-) + 3-ammonio-2-oxopropyl phosphate(1-) + CO(2) <=> 4-(phosphonooxy)-L-threonine + NAD(+)  (intracellular)
   Genes: MetaCyc_GI1Q_3935_MONOMER

372. 3-methyl-2-oxobutanoate:NAD+ oxidoreductase (CoA-mehtylpropanoylating), EC 1.2.1.25
   CoA + 3-methyl-2-oxobutanoate + NAD(+) <=> NADH(2-) + CO(2) + isobutyryl-CoA  (intracellular)

373. (R,R)-tartrate carboxy-lyase (D-glycerate-forming), EC 4.1.1.73
   H(+) + L-tartrate <=> CO(2) + D-glycerate  (intracellular)
   Genes: MetaCyc_GI1Q_2015_MONOMER

374. MNXR24112_i, EC 1.2.4.1
   H(+) + pyruvate + a [pyruvate dehydrogenase E2 protein] N6-lipoyl-L-lysine <=> CO(2) + a [pyruvate dehydrogenase E2 protein] N6-S-acetyldihydrolipoyl-L-lysine  (intracellular)

375. MNXR62612_i
   Thiamine diphosphate + a [pyruvate dehydrogenase E2 protein] N6-S-acetyldihydrolipoyl-L-lysine <=> a [pyruvate dehydrogenase E2 protein] N6-lipoyl-L-lysine + 2-Hydroxyethyl-ThPP  (intracellular)

376. 2-Acetolactate pyruvate-lyase (carboxylating), EC 2.2.1.6
   pyruvate + 2-Hydroxyethyl-ThPP <=> H(+) + 2-acetyllactate + Thiamine diphosphate  (intracellular)
   Genes: KO11_00375 or KO11_00380 or KO11_03380 or KO11_03385 or KO11_03850 or KO11_03855

377. MNXR57101_i, EC 2.7.6.2
   H(+) + AMP + Thiamine diphosphate <=> ATP + thiamine(1+)  (intracellular)

378. MNXR5047_i, EC 3.1.3.2
   H2O + thiamine(1+) monophosphate(2-) <=> thiamine(1+) + phosphate  (intracellular)
   Genes: MetaCyc_GI1Q_4348_MONOMER

379. MNXR5103_i, EC 2.7.1.89
   H(+) + thiamine(1+) monophosphate(2-) + ADP <=> ATP + thiamine(1+)  (intracellular)
   Genes: MetaCyc_GI1Q_2776_MONOMER

380. MNXR20554_i, EC 1.2.4.4
   (S)-3-methyl-2-oxovalerate + an [apo BCAA dehydrogenase E2 protein] N6-lipoyl-L-lysine <=> [lipoamide acyltransferase] N6-S-[2-methylbutanoyl]dihydrolipoyl-L-lysine + CO(2)  (intracellular)

381. MNXR37192_i, EC 2.3.1.168
   2-methylbutanoyl-CoA + an [apo BCAA dehydrogenase E2 protein] N6-dihydrolipoyl-L-lysine <=> [lipoamide acyltransferase] N6-S-[2-methylbutanoyl]dihydrolipoyl-L-lysine + CoA  (intracellular)

382. (S)-3-methyl-2-oxopentanoate:NAD+ 2-oxidoreductase (CoA-methylbutanoylating), EC 1.2.1.-, 1.2.1.25
   CoA + (S)-3-methyl-2-oxovalerate + NAD(+) <=> NADH(2-) + CO(2) + 2-methylbutanoyl-CoA  (intracellular)
   Genes: MetaCyc_GI1Q_3875_MONOMER

383. MNXR36760_i, EC 1.3.8.5
   an oxidized electron-transfer flavoprotein + 2-methylbutanoyl-CoA <=> a reduced electron-transfer flavoprotein + 2-methylbut-2-enoyl-CoA  (intracellular)

384. MNXR20180_i, EC 1.3.8.1
   crotonoyl-CoA(4-) + a reduced electron-transfer flavoprotein <=> an oxidized electron-transfer flavoprotein + butanoyl-CoA  (intracellular)

385. MNXR61857_i, EC 1.3.8.-
   an oxidized electron-transfer flavoprotein + a 2,3,4-saturated fatty acyl CoA <=> a reduced electron-transfer flavoprotein + a trans-2-enoyl-CoA  (intracellular)

386. MNXR22911_i, EC 4.2.1.119
   H2O + a trans-2-enoyl-CoA <=> a (3R)-3-hydroxyacyl-CoA  (intracellular)
   Genes: MetaCyc_GI1Q_827_MONOMER or MetaCyc_GI1Q_2464_MONOMER or MetaCyc_GI1Q_3951_MONOMER

387. MNXR22956_i, EC 4.2.1.17
   a cis-2-enoyl-CoA + H2O <=> a (3R)-3-hydroxyacyl-CoA  (intracellular)
   Genes: MetaCyc_GI1Q_827_MONOMER or MetaCyc_GI1Q_2464_MONOMER or MetaCyc_GI1Q_3951_MONOMER

388. MNXR20332_i, EC 5.3.3.8
   a cis-3-enoyl-CoA <=> a trans-2-enoyl-CoA  (intracellular)
   Genes: MetaCyc_GI1Q_1458_MONOMER

389. MNXR62627_i, EC 2.3.1.16
   CoA + 3-oxohexanoyl-CoA <=> acetyl-CoA(4-) + butanoyl-CoA  (intracellular)
   Genes: MetaCyc_GI1Q_4614_MONOMER or MetaCyc_GI1Q_1457_MONOMER

390. MNXR63213_i, EC 2.3.1.174
   CoA + 3-oxoadipyl-CoA(5-) <=> acetyl-CoA(4-) + succinyl-CoA  (intracellular)
   Genes: MetaCyc_GI1Q_2460_MONOMER

391. MNXR61879_i, EC 2.3.1.109
   H(+) + CoA + N(2)-(3-carboxylatopropionyl)-L-arginine(1-) <=> L-argininium(1+) + succinyl-CoA  (intracellular)
   Genes: MetaCyc_GI1Q_2070_MONOMER

392. MNXR63343_i, EC 2.3.1.109
   H(+) + N(2)-succinyl-L-ornithinate(1-) + CoA <=> L-ornithinium(1+) + succinyl-CoA  (intracellular)
   Genes: MetaCyc_GI1Q_2070_MONOMER

393. MNXR62056_i, EC 2.8.3.2
   succinate(2-) + oxalyl-CoA(5-) <=> oxalate(2-) + succinyl-CoA  (intracellular)

394. MNXR64196_i, EC 2.3.1.117
   H2O + (S)-2,3,4,5-tetrahydrodipicolinate(2-) + succinyl-CoA <=> CoA + L-2-succinylamino-6-oxoheptanedioate(3-)  (intracellular)
   Genes: MetaCyc_GI1Q_3827_MONOMER

395. MNXR61836_i, EC 2.3.1.37
   H(+) + glycine + succinyl-CoA <=> CoA + CO(2) + 5-aminolevulinate  (intracellular)
   Genes: MetaCyc_GI1Q_104_MONOMER

396. MNXR21898_i
   H(+) + N,N-dihydroxy-L-phenylalaninate <=> CO(2) + H2O + N-benzylformamide  (intracellular)

397. MNXR21897_i
   N-benzylformamide <=> (Z)-phenylacetaldoxime  (intracellular)

398. MNXR63068_i
   H(+) + 2 H2O + (Z)-phenylacetaldoxime <=> NH4(+) + hydrogen peroxide + phenylacetaldehyde  (intracellular)

399. Cystathionine L-homocysteine-lyase (deaminating), EC 4.4.1.8
   H2O + cystathionine <=> homocysteine zwitterion + NH4(+) + pyruvate  (intracellular)
   Genes: KO11_07645 or KO11_14640

400. MNXR62931_i, EC 1.4.3.19
   H(+) + 2-iminoacetate + H2O <=> NH4(+) + glyoxylate  (intracellular)

401. glycine:NAD+ oxidoreductase (deaminating), EC 1.4.1.1, 1.4.1.10
   H2O + glycine + NAD(+) <=> H(+) + NADH(2-) + NH4(+) + glyoxylate  (intracellular)
   Genes: MetaCyc_GI1Q_843_MONOMER

402. MNXR3074_i, EC 4.1.3.1
   D-threo-isocitrate(3-) <=> succinate(2-) + glyoxylate  (intracellular)
   Genes: MetaCyc_GI1Q_4393_MONOMER

403. MNXR24376_i, EC 1.14.11.33
   H(+) + CO(2) + succinate(2-) + formaldehyde + cytosine <=> N3-methylcytosine + 2-oxoglutarate + dioxygen  (intracellular)
   Genes: MetaCyc_GI1Q_1576_MONOMER

404. MNXR61606_i, EC 2.6.1.57
   2-oxoglutarate + aromatic amino acid <=> L-glutamate + an aromatic oxo-acid  (intracellular)
   Genes: MetaCyc_GI1Q_4350_MONOMER

405. MNXR37110_i, EC 6.3.2.17
   ATP + an N10-formyl-tetrahydrofolate + L-glutamate <=> ADP + an N10-formyl-tetrahydrofolate + phosphate  (intracellular)
   Genes: MetaCyc_GI1Q_1483_MONOMER

406. MNXR37935_i, EC 6.3.2.17
   a 5,10-methylene-tetrahydrofolate + ATP + L-glutamate <=> a 5,10-methylene-tetrahydrofolate + ADP + phosphate  (intracellular)
   Genes: MetaCyc_GI1Q_1483_MONOMER

407. MNXR37108_i, EC 6.3.2.17
   a tetrahydrofolate-glutamate + ATP + L-glutamate <=> a tetrahydrofolate-glutamate + ADP + phosphate  (intracellular)
   Genes: MetaCyc_GI1Q_1483_MONOMER

408. MNXR62712_i, EC 2.6.1.-
   H(+) + 2-oxoglutarate + an aminated amine donor <=> L-glutamate + a deaminated amine donor  (intracellular)

409. MNXR63001_i
   L-glutamate + N-acetylglutaminylglutamine amide <=> L-glutamine zwitterion + N-acetylglutaminylglutamine  (intracellular)
   Genes: MetaCyc_GI1Q_3746_MONOMER

410. MNXR63000_i
   H(+) + CoA + H2O + N-acetylglutaminylglutamine <=> acetyl-CoA(4-) + 2 L-glutamine zwitterion  (intracellular)

411. MNXR63950_i, EC 2.3.1.16, 2.3.1.n11
   CoA + 3-oxo-5,6-dehydrosuberyl-CoA <=> acetyl-CoA(4-) + 2,3-dehydroadipyl-CoA  (intracellular)
   Genes: MetaCyc_GI1Q_2460_MONOMER

412. MNXR63951_i, EC 4.2.1.17
   H2O + 2,3-dehydroadipyl-CoA <=> 3-hydroxyadipyl-CoA  (intracellular)
   Genes: MetaCyc_GI1Q_827_MONOMER or MetaCyc_GI1Q_2464_MONOMER or MetaCyc_GI1Q_3951_MONOMER

413. acetyl-CoA:phosphinothricin N-acetyltransferase, EC 2.3.1.183
   H(+) + CoA + N-acetylphosphinatothricinate(2-) <=> acetyl-CoA(4-) + phosphinothricin(1-)  (intracellular)
   Genes: MetaCyc_GI1Q_2415_MONOMER

414. MNXR19372_i, EC 2.3.1.128
   CoA + a ribosomal protein-N-acetyl-L-alanine <=> acetyl-CoA(4-) + a ribosomal protein-L-alanine  (intracellular)
   Genes: MetaCyc_GI1Q_2815_MONOMER or MetaCyc_GI1Q_4017_MONOMER

415. Acetyl-CoA:N-hydroxyarylamine O-acetyltransferase, EC 2.3.1.118
   CoA + N-acetoxyarylamine <=> an N-hydroxy-arylamine + acetyl-CoA(4-)  (intracellular)
   Genes: MetaCyc_GI1Q_2401_MONOMER

416. MNXR22346_i, EC 3.1.2.-
   H2O + 3-[(3aS,4S,5R,7aS)-5-hydroxy-7a-methyl-1-oxo-octahydro-1H-inden-4-yl]-3-oxopropanoyl-CoA <=> H(+) + 3-[(3aS,4S,5R,7aS)-5-hydroxy-7a-methyl-1-oxo-octahydro-1H-indene-4-carboxylate + acetyl-CoA(4-)  (intracellular)

417. MNXR20687_i
   acetoacetate + L-3-aminobutanoyl-CoA(3-) <=> acetyl-CoA(4-) + (5S)-5-amino-3-oxohexanoic acid zwitterion  (intracellular)

418. MNXR1597_i, EC 2.3.1.57, 2.6.1.29
   H(+) + CoA + N(1)-acetylsperminium(3+) <=> acetyl-CoA(4-) + spermine(4+)  (intracellular)
   Genes: MetaCyc_GI1Q_2238_MONOMER

419. MNXR4886_i, EC 2.3.1.57
   H(+) + CoA + N(1)-acetylspermidine <=> spermidine(3+) + acetyl-CoA(4-)  (intracellular)
   Genes: MetaCyc_GI1Q_2238_MONOMER

420. MNXR20296_i, EC 2.3.1.57
   H(+) + CoA + Aliphatic-N-Acetyl-Diamines <=> an aliphatic α,ω-diamine + acetyl-CoA(4-)  (intracellular)
   Genes: MetaCyc_GI1Q_2238_MONOMER

421. TDPFUCACTRANS-RXN.c, EC 2.3.1.-, 2.3.1.210
   H(+) + CoA + dTDP-4-acetamido-4,6-dideoxy-D-galactose <=> dTDP-4-amino-4,6-dideoxy-D-galactose + acetyl-CoA(4-)  (intracellular)
   Genes: MetaCyc_GI1Q_4670_MONOMER

422. dTDP-4-amino-4,6-dideoxy-D-galactose:2-oxoglutarate aminotransferase, EC 2.6.1.-, 2.6.1.59
   dTDP-4-amino-4,6-dideoxy-D-galactose + 2-oxoglutarate <=> dTDP-4-dehydro-6-deoxy-alpha-D-glucose + L-glutamate  (intracellular)
   Genes: MetaCyc_GI1Q_4669_MONOMER

423. L-Lysine:2-oxoglutarate 6-aminotransferase, EC 2.6.1.36
   2-oxoglutarate + L-lysinium(1+) <=> allysine zwitterion + L-glutamate  (intracellular)

424. MNXR61748_i, EC 3.4.11.7
   a peptide + L-glutamate <=> a L-glutamyl peptide + H2O  (intracellular)
   Genes: MetaCyc_GI1Q_1366_MONOMER

425. Acyl-CoA:beta-D-galactoside 6-acetyltransferase, EC 2.3.1.18
   CoA + 6-O-acetyl-beta-D-galactoside <=> acetyl-CoA(4-) + a beta-D-galactoside  (intracellular)
   Genes: MetaCyc_GI1Q_3566_MONOMER

426. MNXR22325_i, EC 2.3.1.16
   CoA + 3,22-dioxochol-4-en-24-oyl-CoA <=> acetyl-CoA(4-) + 3-oxo-23,24-bisnorchol-4-en-22-oyl-CoA  (intracellular)
   Genes: MetaCyc_GI1Q_2460_MONOMER or MetaCyc_GI1Q_4614_MONOMER or MetaCyc_GI1Q_1457_MONOMER

427. MNXR61995_i, EC 2.3.1.16
   CoA + 3-oxo-fatty acyl-CoA(4-) <=> acetyl-CoA(4-) + a 2,3,4-saturated fatty acyl CoA  (intracellular)
   Genes: MetaCyc_GI1Q_2460_MONOMER or MetaCyc_GI1Q_4614_MONOMER or MetaCyc_GI1Q_1457_MONOMER

428. MNXR63113_i, EC 2.3.1.16
   CoA + 3-oxodecanoyl-CoA <=> acetyl-CoA(4-) + octanoyl-CoA(4-)  (intracellular)
   Genes: MetaCyc_GI1Q_2460_MONOMER or MetaCyc_GI1Q_4614_MONOMER

429. MNXR21332_i, EC 2.3.1.16
   CoA + 4-hydroxybenzoyl-acetyl-CoA <=> acetyl-CoA(4-) + 4-hydroxybenzoyl-CoA(4-)  (intracellular)
   Genes: MetaCyc_GI1Q_2460_MONOMER or MetaCyc_GI1Q_4614_MONOMER or MetaCyc_GI1Q_1457_MONOMER

430. Acetyl-CoA:citrate CoA-transferase, EC 2.8.3.10
   citrate + acetyl-CoA(4-) <=> (3S)-citryl-CoA(6-) + acetate  (intracellular)
   Genes: MetaCyc_GI1Q_3314_MONOMER

431. O3-Acetyl-L-serine acetate-lyase (adding hydrogen sulfide), EC 2.5.1.47
   2 H(+) + acetate + L-selenocysteine zwitterion <=> H(+) + O-acetyl-L-serine zwitterion + hydrogen selenide  (intracellular)
   Genes: MetaCyc_GI1Q_1334_MONOMER or MetaCyc_GI1Q_1340_MONOMER

432. MNXR62703_i
   H(+) + NADPH + glutathioselenol(1-) <=> NADP(+) + glutathione + hydrogen selenide  (intracellular)

433. MNXR20655_i, EC 1.8.4.-
   2 glutathione + an oxidized glutaredoxin <=> glutathione disulfide(2-) + a reduced glutaredoxin  (intracellular)

434. MNXR24028_i, EC 1.20.4.1
   H2O + arsenite(1-) + an oxidized glutaredoxin <=> a reduced glutaredoxin + arsenate(2-)  (intracellular)
   Genes: MetaCyc_GI1Q_1265_MONOMER or MetaCyc_GI1Q_241_MONOMER

435. MNXR37677_i, EC 2.4.2.1
   purine ribonucleoside + arsenate(2-) <=> ribose-1-arsenate + purine nucleobase  (intracellular)
   Genes: MetaCyc_GI1Q_4005_MONOMER

436. MNXR22786_i
   H(+) + ribose-1-arsenate + dihydrolipoate <=> lipoate + aldehydo-D-ribose + arsenite(1-)  (intracellular)
   Genes: MetaCyc_GI1Q_1265_MONOMER

437. MNXR62121_i, EC 3.2.2.8
   H(+) + H2O + pyrimidine nucleoside <=> aldehydo-D-ribose + pyrimidine nucleobase  (intracellular)
   Genes: MetaCyc_GI1Q_1626_MONOMER or MetaCyc_GI1Q_3279_MONOMER

438. MNXR24255_i
   beta-D-ribose <=> aldehydo-D-ribose  (intracellular)

439. MNXR24172_i, EC 3.2.2.1
   H2O + guanosine <=> aldehydo-D-ribose + guanine  (intracellular)

440. MNXR20082_i, EC 3.2.2.7
   H2O + adenosine <=> adenine + aldehydo-D-ribose  (intracellular)
   Genes: MetaCyc_GI1Q_3958_MONOMER

441. MNXR5507_i, EC 3.2.2.-
   H2O + cytidine <=> aldehydo-D-ribose + cytosine  (intracellular)

442. MNXR6175_i, EC 3.2.2.3
   H2O + uridine <=> uracil + aldehydo-D-ribose  (intracellular)
   Genes: MetaCyc_GI1Q_3279_MONOMER

443. MNXR24137_i, EC 3.2.2.27
   uracil + an AP(apurinic or apyrimidinic) site created by glycosylic bond cleavage <=> a DNA with uracil  (intracellular)
   Genes: MetaCyc_GI1Q_663_MONOMER or MetaCyc_GI1Q_1179_MONOMER

444. MNXR21687_i, EC 2.4.2.1
   5'-deoxy-5'-fluoroadenosine + phosphate <=> 5-fluoro-5-deoxy-D-ribose-1-phosphate + adenine  (intracellular)
   Genes: MetaCyc_GI1Q_4005_MONOMER

445. MNXR21688_i, EC 5.3.1.-
   5-fluoro-5-deoxy-D-ribose-1-phosphate <=> 5-fluoro-5-deoxy-d-ribulose-1-phosphate  (intracellular)

446. MNXR21689_i
   fluoroacetaldehyde + glycerone phosphate <=> 5-fluoro-5-deoxy-d-ribulose-1-phosphate  (intracellular)

447. MNXR21667_i, EC 2.4.2.1
   5'-chloro-5'-deoxyadenosine + phosphate <=> 5-chloro-5-deoxyribose 1-phosphate + adenine  (intracellular)
   Genes: MetaCyc_GI1Q_4005_MONOMER

448. MNXR24120_i, EC 2.4.99.17
   2 H(+) + an epoxyqueuosine34 in tRNA + adenine + L-methionine zwitterion <=> a 7-aminomethyl-7-deazaguanosine34 in tRNA + S-adenosyl-L-methionine  (intracellular)
   Genes: MetaCyc_GI1Q_3510_MONOMER

449. MNXR63854_i, EC 2.4.2.29
   7-ammoniomethyl-7-deazaguanine + a guanine34 in tRNA <=> a 7-aminomethyl-7-deazaguanosine34 in tRNA + guanine  (intracellular)
   Genes: MetaCyc_GI1Q_3509_MONOMER

450. MNXR62085_i, EC 2.4.2.29
   H(+) + queuine + a guanine34 in tRNA <=> guanine + queuosine at position 34 of a tRNA  (intracellular)
   Genes: MetaCyc_GI1Q_3509_MONOMER

451. MNXR49556_i
   an epoxyqueuosine34 in tRNA <=> queuosine at position 34 of a tRNA  (intracellular)
   Genes: MetaCyc_GI1Q_4225_MONOMER

452. MNXR24845_i, EC 2.1.1.33
   S-adenosyl-L-homocysteine + N7-methylguanine46 in tRNA <=> guanine46 in tRNA + S-adenosyl-L-methionine  (intracellular)
   Genes: MetaCyc_GI1Q_782_MONOMER

453. S-Adenosyl-L-methionine:unsaturated-phospholipid methyltransferase (cyclizing), EC 2.1.1.79
   H(+) + S-adenosyl-L-homocysteine + a phospholipid cyclopropane fatty acid <=> a phospholipid olefinic fatty acid + S-adenosyl-L-methionine  (intracellular)
   Genes: MetaCyc_GI1Q_2156_MONOMER

454. MNXR23725_i, EC 2.1.1.64
   H(+) + S-adenosyl-L-homocysteine + ubiquinol-10 <=> S-adenosyl-L-methionine + 3-demethylubiquinol-10  (intracellular)
   Genes: MetaCyc_GI1Q_1563_MONOMER

455. MNXR1632_i, EC 2.1.1.64
   H(+) + S-adenosyl-L-homocysteine + ubiquinol-8 <=> S-adenosyl-L-methionine + 3-demethylubiquinol-8  (intracellular)
   Genes: MetaCyc_GI1Q_1563_MONOMER

456. MNXR23718_i, EC 2.1.1.64
   H(+) + ubiquinol-7 + S-adenosyl-L-homocysteine <=> S-adenosyl-L-methionine + 3-demethylubiquinol-7  (intracellular)

457. MNXR35271_i, EC 2.1.1.64
   H(+) + S-adenosyl-L-homocysteine + ubiquinol-9 <=> S-adenosyl-L-methionine + 3-demethylubiquinol-9  (intracellular)

458. MNXR13760_i, EC 2.1.1.64
   H(+) + S-adenosyl-L-homocysteine + ubiquinol-6 <=> S-adenosyl-L-methionine + 3-demethylubiquinol-6  (intracellular)
   Genes: MetaCyc_GI1Q_1563_MONOMER

459. MNXR64212_i, EC 2.1.1.35
   H(+) + S-adenosyl-L-homocysteine + a tRNA containing 5-methyluridine54 <=> S-adenosyl-L-methionine + a tRNA uridine54  (intracellular)
   Genes: MetaCyc_GI1Q_4442_MONOMER

460. MNXR57397_i, EC 2.1.1.187
   H(+) + N1-methylguanine745 in 23S rRNA + S-adenosyl-L-homocysteine <=> guanine745 in 23S rRNA + S-adenosyl-L-methionine  (intracellular)
   Genes: MetaCyc_GI1Q_1992_MONOMER

461. MNXR49698_i, EC 2.1.1.-
   S-adenosyl-L-homocysteine + a methylated methyl acceptor <=> S-adenosyl-L-methionine + a demethylated methyl acceptor  (intracellular)

462. MNXR5286_i, EC 2.1.1.107
   H(+) + 2 S-adenosyl-L-homocysteine + precorrin-2(7-) <=> 2 S-adenosyl-L-methionine + uroporphyrinogen III(8-)  (intracellular)
   Genes: MetaCyc_GI1Q_4656_MONOMER

463. MNXR19361_i, EC 2.1.1.77
   H(+) + S-adenosyl-L-homocysteine + a protein L-β-isoaspartate α-methyl ester <=> S-adenosyl-L-methionine + a [protein]-L-β-isoaspartate  (intracellular)
   Genes: MetaCyc_GI1Q_1042_MONOMER

464. MNXR32575_i, EC 4.2.1.75
   H2O + uroporphyrinogen III(8-) <=> hydroxymethylbilane  (intracellular)
   Genes: MetaCyc_GI1Q_4655_MONOMER

465. MNXR37222_i, EC 2.5.1.61
   4 H(+) + H2O + 4 porphobilinogen(1-) <=> 4 H(+) + 4 NH4(+) + hydroxymethylbilane  (intracellular)
   Genes: MetaCyc_GI1Q_4654_MONOMER

466. MNXR24220_i, EC 1.7.2.2
   7 H(+) + nitrite + 6 a reduced cytochrome c552 <=> 6 an oxidized cytochrome c552 + NH4(+) + 2 H2O  (intracellular)
   Genes: MetaCyc_GI1Q_4333_MONOMER

467. MNXR61471_i, EC 1.7.2.2
   7 H(+) + nitrite + 6 a reduced c-type cytochrome <=> NH4(+) + 2 H2O + 6 ferricytochrome c  (intracellular)
   Genes: MetaCyc_GI1Q_4330_MONOMER or MetaCyc_GI1Q_4333_MONOMER

468. MNXR61999_i, EC 1.1.2.3
   (S)-lactate + 2 ferricytochrome c <=> 2 a reduced c-type cytochrome + pyruvate  (intracellular)
   Genes: MetaCyc_GI1Q_152_MONOMER or MetaCyc_GI1Q_3135_MONOMER

469. MNXR61472_i, EC 1.7.2.3
   H2O + 2 ferricytochrome c + trimethylamine <=> 2 H(+) + 2 a reduced c-type cytochrome + trimethylamine N-oxide  (intracellular)
   Genes: MetaCyc_GI1Q_178_MONOMER or MetaCyc_GI1Q_1938_MONOMER or MetaCyc_GI1Q_2882_MONOMER

470. MNXR61915_i, EC 1.11.1.5
   2 H2O + 2 ferricytochrome c <=> 2 a reduced c-type cytochrome + hydrogen peroxide  (intracellular)
   Genes: MetaCyc_GI1Q_223_MONOMER

471. MNXR61914_i, EC 1.9.3.1
   2 H2O + 4 ferricytochrome c <=> 4 a reduced c-type cytochrome + dioxygen  (intracellular)
   Genes: MetaCyc_GI1Q_3481_MONOMER

472. MNXR22215_i
   2 Fe(2+) + 2 dioxygen <=> 2 Fe(3+) + 2 superoxide  (intracellular)

473. MNXR62621_i
   H(+) + Fe(2+) + hydrogen peroxide <=> Fe(3+) + H2O + hydroxyl  (intracellular)

474. MNXR62372_i
   H(+) + 8-oxo-dGTP <=> dGTP(3-) + hydroxyl  (intracellular)

475. MNXR62371_i
   H(+) + 8-oxo-GTP <=> GTP + hydroxyl  (intracellular)

476. MNXR24366_i
   H2O + dGTP(3-) + an oxidized flavodoxin <=> a reduced flavodoxin + GTP  (intracellular)

477. RXN-13837
   7-oxoheptanoyl-[acyl-carrier-protein]: + an oxidized flavodoxin + H2O <=> a pimelyl-[acp] + a reduced flavodoxin + H(+)  (intracellular)